Pathway: Microbial metabolism in diverse environments - Domibacillus sp. DTU_2020_1001157_1_SI_ALB_TIR_016 (part 1 of 2)
KEGG pathway dom01120
Organism: Domibacillus sp. DTU_2020_1001157_1_SI_ALB_TIR_016 (Prokaryotes > Bacteria > Bacilli > Domibacillus)
Projected from a reference pathway through KEGG orthologs, so not all of it need apply to this organism.
Class: Pathway map

[Pentose phosphate pathway (Pentose phosphate cycle) (module M00004, complete in this genome)]
1) beta-D-Glucose 6-phosphate <=> D-Glucono-1,5-lactone 6-phosphate. beta-D-Glucose 6-phosphate + NADP+ <=> D-Glucono-1,5-lactone 6-phosphate + NADPH + H+ (R02736, EC 1.1.1.363, 1.1.1.49). Catalysed by glucose-6-phosphate 1-dehydrogenase: zwf (RRU94_05950), zwf (RRU94_14815). Alternatively: beta-D-Glucose 6-phosphate + NAD+ <=> D-Glucono-1,5-lactone 6-phosphate + NADH + H+ (R10907, EC 1.1.1.363). Catalysed by glucose-6-phosphate 1-dehydrogenase: zwf.
2) D-Glucono-1,5-lactone 6-phosphate <=> 6-Phospho-D-gluconate. D-Glucono-1,5-lactone 6-phosphate + H2O <=> 6-Phospho-D-gluconate (R02035, EC 3.1.1.31). Catalysed by 6-phosphogluconolactonase: RRU94_08930, RRU94_23565.
3) 6-Phospho-D-gluconate <=> D-Ribulose 5-phosphate. 6-Phospho-D-gluconate + NADP+ <=> D-Ribulose 5-phosphate + CO2 + NADPH + H+ (R01528, EC 1.1.1.44). Catalysed by 6-phosphogluconate dehydrogenase: gnd (RRU94_02800), gnd (RRU94_05955), gndA (RRU94_10070). Alternatively: 6-Phospho-D-gluconate + NAD+ <=> D-Ribulose 5-phosphate + CO2 + NADH + H+ (R10221, EC 1.1.1.343). Catalysed by 6-phosphogluconate dehydrogenase: gnd, gndA.
4) D-Ribulose 5-phosphate <=> D-Xylulose 5-phosphate (R01529, EC 5.1.3.1). Catalysed by ribulose-phosphate 3-epimerase: rpe (RRU94_02355), rpe (RRU94_03935), rpe (RRU94_19825).
5) From the product of step 3: D-Ribulose 5-phosphate <=> D-Ribose 5-phosphate. D-Ribose 5-phosphate <=> D-Ribulose 5-phosphate (R01056, EC 5.3.1.6). Catalysed by ribose 5-phosphate isomerase A: rpiA (RRU94_23980); ribose 5-phosphate isomerase B: rpiB (RRU94_01480), rpiB (RRU94_02330), rpiB (RRU94_04130), rpiB (RRU94_06450), rpiB (RRU94_09875).
6) D-Ribose 5-phosphate + D-Xylulose 5-phosphate <=> Sedoheptulose 7-phosphate + D-Glyceraldehyde 3-phosphate. Sedoheptulose 7-phosphate + D-Glyceraldehyde 3-phosphate <=> D-Ribose 5-phosphate + D-Xylulose 5-phosphate (R01641, EC 2.2.1.1). Catalysed by transketolase: tkt (RRU94_01490), RRU94_02375, RRU94_02380, RRU94_06410, RRU94_06415, tkt (RRU94_18040).
7) Sedoheptulose 7-phosphate + D-Glyceraldehyde 3-phosphate <=> D-Erythrose 4-phosphate + D-Fructose 6-phosphate (R08575, EC 2.2.1.2). Catalysed by transaldolase: fsa (RRU94_01485), fsa (RRU94_09810).
8) D-Erythrose 4-phosphate + D-Xylulose 5-phosphate <=> D-Fructose 6-phosphate + D-Glyceraldehyde 3-phosphate. D-Fructose 6-phosphate + D-Glyceraldehyde 3-phosphate <=> D-Erythrose 4-phosphate + D-Xylulose 5-phosphate (R01067, EC 2.2.1.1). Catalysed by transketolase: tkt, RRU94_02375, RRU94_02380, RRU94_06410, RRU94_06415.
9) D-Fructose 6-phosphate <=> alpha-D-Glucose 6-phosphate. alpha-D-Glucose 6-phosphate <=> D-Fructose 6-phosphate (R13199, EC 5.3.1.9). Catalysed by glucose-6-phosphate isomerase: RRU94_12770.
10) alpha-D-Glucose 6-phosphate <=> beta-D-Glucose 6-phosphate (R02739, EC 5.3.1.9). Catalysed by glucose-6-phosphate isomerase: RRU94_12770.

[Galacturonate degradation, bacteria, galacturonate => pyruvate + glyceraldehyde-3P (module M00631, complete in this genome)]
1) D-Galacturonate <=> D-Tagaturonate (R01983, EC 5.3.1.12). Catalysed by glucuronate isomerase: uxaC (RRU94_09040).
2) D-Tagaturonate <=> D-Altronate. D-Altronate + NAD+ <=> D-Tagaturonate + NADH + H+ (R02555, EC 1.1.1.58). Catalysed by tagaturonate reductase: RRU94_09045.
3) D-Altronate <=> 2-Dehydro-3-deoxy-D-gluconate. D-Altronate <=> 2-Dehydro-3-deoxy-D-gluconate + H2O (R01540, EC 4.2.1.7). Catalysed by altronate hydrolase: RRU94_09050; altronate dehydratase small subunit: RRU94_04310; altronate dehydratase large subunit: RRU94_04315.
4) 2-Dehydro-3-deoxy-D-gluconate <=> 2-Dehydro-3-deoxy-6-phospho-D-gluconate. ATP + 2-Dehydro-3-deoxy-D-gluconate <=> ADP + 2-Dehydro-3-deoxy-6-phospho-D-gluconate (R01541, EC 2.7.1.45). Catalysed by 2-dehydro-3-deoxygluconokinase: RRU94_04350, RRU94_08970, RRU94_11535.
5) 2-Dehydro-3-deoxy-6-phospho-D-gluconate <=> Pyruvate + D-Glyceraldehyde 3-phosphate. 2-Dehydro-3-deoxy-6-phospho-D-gluconate <=> D-Glyceraldehyde 3-phosphate + Pyruvate (R05605, EC 4.1.2.14). Catalysed by 2-dehydro-3-deoxyphosphogluconate aldolase / (4S)-4-hydroxy-2-oxoglutarate aldolase: RRU94_04355, RRU94_08975.

[Formaldehyde assimilation, ribulose monophosphate pathway (module M00345, complete in this genome)]
1) D-Ribulose 5-phosphate + Formaldehyde <=> D-arabino-Hex-3-ulose 6-phosphate (R05338, EC 4.1.2.43). Catalysed by 3-hexulose-6-phosphate synthase: hxlA (RRU94_05940), hxlA (RRU94_11550), hxlA (RRU94_24155).
2) D-arabino-Hex-3-ulose 6-phosphate <=> D-Fructose 6-phosphate (R05339, EC 5.3.1.27). Catalysed by 6-phospho-3-hexuloisomerase: RRU94_05885, hxlB (RRU94_05935), hxlB (RRU94_11555), hxlB (RRU94_24160).
3) D-Fructose 6-phosphate <=> D-Fructose 1,6-bisphosphate. ATP + D-Fructose 6-phosphate <=> ADP + D-Fructose 1,6-bisphosphate (R00756, EC 2.7.1.11). Catalysed by 6-phosphofructokinase 1: pfkA (RRU94_02360), pfkA (RRU94_06430), pfkA (RRU94_13320).
4) D-Fructose 1,6-bisphosphate <=> D-Glyceraldehyde 3-phosphate. D-Fructose 1,6-bisphosphate <=> Glycerone phosphate + D-Glyceraldehyde 3-phosphate (R01068, EC 4.1.2.13). Catalysed by fructose-bisphosphate aldolase, class II: RRU94_09805.

[Assimilatory sulfate reduction, sulfate => H2S (module M00176, complete in this genome)]
1) Sulfate <=> Adenylyl sulfate. ATP + Sulfate <=> Diphosphate + Adenylyl sulfate (R00529, EC 2.7.7.4). Catalysed by sulfate adenylyltransferase: sat (RRU94_16590).
2) Adenylyl sulfate <=> 3'-Phosphoadenylyl sulfate. ATP + Adenylyl sulfate <=> ADP + 3'-Phosphoadenylyl sulfate (R00509, EC 2.7.1.25). Catalysed by adenylylsulfate kinase: cysC (RRU94_16595).
3) 3'-Phosphoadenylyl sulfate <=> Sulfite. Thioredoxin + 3'-Phosphoadenylyl sulfate <=> Thioredoxin disulfide + Sulfite + Adenosine 3',5'-bisphosphate (R02021, EC 1.8.4.8). Catalysed by phosphoadenosine phosphosulfate reductase: RRU94_15485, RRU94_16585.
4) Sulfite <=> Hydrogen sulfide. Hydrogen sulfide + 3 NADP+ + 3 H2O <=> Sulfite + 3 NADPH + 3 H+ (R00858, EC 1.8.1.2). Catalysed by sulfite reductase (NADPH) flavoprotein alpha-component: RRU94_12225; sulfite reductase (NADPH) hemoprotein beta-component: cysI (RRU94_12230).

[Assimilatory nitrate reduction, nitrate => ammonia (module M00531, complete in this genome)]
1) Nitrate <=> Nitrite. Nitrite + Acceptor + H2O <=> Nitrate + Reduced acceptor (R00798, EC 1.7.99.-). Catalysed by assimilatory nitrate reductase catalytic subunit: RRU94_00145.
2) Nitrite <=> Ammonia. Ammonia + 3 NAD+ + 2 H2O <=> Nitrite + 3 NADH + 3 H+ (R00787, EC 1.7.1.4). Catalysed by nitrite reductase [NAD(P)H] small subunit: nirD (RRU94_07950), nirD (RRU94_11350), nirD (RRU94_16025); nitrite reductase [NAD(P)H] large subunit: nirB (RRU94_07955), nirB (RRU94_08835), nirB (RRU94_11345), nirB (RRU94_16030). Alternatively: Ammonia + 3 NADP+ + 2 H2O <=> Nitrite + 3 NADPH + 3 H+ (R00789, EC 1.7.1.4). Catalysed by nitrite reductase [NAD(P)H] small subunit: nirD; nitrite reductase [NAD(P)H] large subunit: nirB.

[Phosphate acetyltransferase-acetate kinase pathway, acetyl-CoA => acetate (module M00579, complete in this genome)]
1) Acetyl-CoA <=> Acetyl phosphate. Acetyl-CoA + Orthophosphate <=> CoA + Acetyl phosphate (R00230, EC 2.3.1.8). Catalysed by putative phosphotransacetylase: RRU94_09200.
2) Acetyl phosphate <=> Acetate. ATP + Acetate <=> ADP + Acetyl phosphate (R00315, EC 2.7.2.1). Catalysed by acetate kinase: RRU94_16085.

[Reductive pentose phosphate cycle (Calvin cycle) (module M00165, partly present)]
1) CO2 + D-Ribulose 1,5-bisphosphate <=> 3-Phospho-D-glycerate. Reaction R00024. No gene is listed for this step.
2) 3-Phospho-D-glycerate <=> 3-Phospho-D-glyceroyl phosphate. ATP + 3-Phospho-D-glycerate <=> ADP + 3-Phospho-D-glyceroyl phosphate (R01512, EC 2.7.2.3). Catalysed by phosphoglycerate kinase: RRU94_11275.
3) 3-Phospho-D-glyceroyl phosphate <=> D-Glyceraldehyde 3-phosphate. D-Glyceraldehyde 3-phosphate + Orthophosphate + NAD+ <=> 3-Phospho-D-glyceroyl phosphate + NADH + H+ (R01061, EC 1.2.1.12, 1.2.1.59). Catalysed by glyceraldehyde 3-phosphate dehydrogenase (phosphorylating): gap (RRU94_11270); glyceraldehyde-3-phosphate dehydrogenase (NAD(P)+) (phosphorylating): gap (RRU94_03645), RRU94_13385. Alternatively: D-Glyceraldehyde 3-phosphate + Orthophosphate + NADP+ <=> 3-Phospho-D-glyceroyl phosphate + NADPH + H+ (R01063, EC 1.2.1.59). Catalysed by glyceraldehyde-3-phosphate dehydrogenase (NAD(P)+) (phosphorylating): gap, RRU94_13385.
4) D-Glyceraldehyde 3-phosphate <=> Glycerone phosphate (R01015, EC 5.3.1.1). Catalysed by triosephosphate isomerase (TIM): tpiA (RRU94_11280).
5) D-Glyceraldehyde 3-phosphate + Glycerone phosphate <=> D-Fructose 1,6-bisphosphate. Reaction R01068 (RRU94_09805), as in step 4 of module M00345.
6) D-Fructose 1,6-bisphosphate <=> D-Fructose 6-phosphate. D-Fructose 1,6-bisphosphate + H2O <=> D-Fructose 6-phosphate + Orthophosphate (R00762, EC 3.1.3.11). Catalysed by fructose-1,6-bisphosphatase II: glpX (RRU94_09820); fructose-1,6-bisphosphatase III: fbp (RRU94_01180).
7) D-Fructose 6-phosphate + D-Glyceraldehyde 3-phosphate <=> D-Erythrose 4-phosphate + D-Xylulose 5-phosphate. Reaction R01067 (tkt, RRU94_02375, RRU94_02380, RRU94_06410, RRU94_06415), as in step 8 of module M00004.
8) D-Erythrose 4-phosphate + Glycerone phosphate <=> Sedoheptulose 1,7-bisphosphate. Sedoheptulose 1,7-bisphosphate <=> Glycerone phosphate + D-Erythrose 4-phosphate (R01829, EC 4.1.2.13). Catalysed by fructose-bisphosphate aldolase, class II: RRU94_09805.
9) From the product of step 7: D-Erythrose 4-phosphate + D-Fructose 6-phosphate <=> Sedoheptulose 7-phosphate + D-Glyceraldehyde 3-phosphate. Reaction R08575 (fsa), as in step 7 of module M00004.
10) From the product of step 8: Sedoheptulose 1,7-bisphosphate <=> Sedoheptulose 7-phosphate. Reaction R01845. No gene is listed for this step.
11) Sedoheptulose 7-phosphate + D-Glyceraldehyde 3-phosphate <=> D-Ribose 5-phosphate + D-Xylulose 5-phosphate. Reaction R01641 (tkt, RRU94_02375, RRU94_02380, RRU94_06410, RRU94_06415), as in step 6 of module M00004.
12) D-Ribose 5-phosphate <=> D-Ribulose 5-phosphate. Reaction R01056 (rpiA, rpiB), as in step 5 of module M00004.
13) From the product of step 11: D-Xylulose 5-phosphate <=> D-Ribulose 5-phosphate. Reaction R01529 (rpe), as in step 4 of module M00004.
14) D-Ribulose 5-phosphate <=> D-Ribulose 1,5-bisphosphate. Reaction R01523. No gene is listed for this step.

[Reductive citrate cycle (Arnon-Buchanan cycle) (module M00173, partly present)]
1) Acetyl-CoA <=> Pyruvate. 2 Reduced ferredoxin + Acetyl-CoA + CO2 + 2 H+ <=> 2 Oxidized ferredoxin + Pyruvate + CoA (R01196, EC 1.2.7.11). Catalysed by 2-oxoglutarate/2-oxoacid ferredoxin oxidoreductase subunit alpha: RRU94_19250; 2-oxoglutarate/2-oxoacid ferredoxin oxidoreductase subunit beta: RRU94_19245.
2) Pyruvate <=> Phosphoenolpyruvate. Reaction R00199 or R00206. No gene is listed for this step.
3) Phosphoenolpyruvate <=> Oxaloacetate. Reaction R00345. No gene is listed for this step.
- Alternative to steps 2-3: Pyruvate <=> Oxaloacetate. ATP + Pyruvate + HCO3- <=> ADP + Orthophosphate + Oxaloacetate (R00344, EC 6.4.1.1). Catalysed by pyruvate carboxylase: pyc (RRU94_20205).
4) Oxaloacetate <=> (S)-Malate. (S)-Malate + NAD+ <=> Oxaloacetate + NADH + H+ (R00342, EC 1.1.1.37). Catalysed by malate dehydrogenase: mdh (RRU94_13355).
5) (S)-Malate <=> Fumarate. (S)-Malate <=> Fumarate + H2O (R01082, EC 4.2.1.2). Catalysed by fumarate hydratase, class I: RRU94_21970; fumarate hydratase subunit alpha: RRU94_01735; fumarate hydratase subunit beta: RRU94_01730; fumarate hydratase, class II: fumC (RRU94_21615).
6) Fumarate <=> Succinate. Quinone + Succinate <=> Hydroquinone + Fumarate (R02164, EC 1.3.5.1). Catalysed by succinate dehydrogenase flavoprotein subunit: sdhA (RRU94_00710), sdhA (RRU94_13530); succinate dehydrogenase iron-sulfur subunit: sdhB (RRU94_00715), sdhB (RRU94_13535); succinate dehydrogenase cytochrome b subunit: RRU94_00705, RRU94_13525.
7) Succinate <=> Succinyl-CoA. ATP + Succinate + CoA <=> ADP + Orthophosphate + Succinyl-CoA (R00405, EC 6.2.1.5). Catalysed by succinyl-CoA synthetase alpha subunit: sucD (RRU94_19690); succinyl-CoA synthetase beta subunit: sucC (RRU94_19695).
8) Succinyl-CoA <=> 2-Oxoglutarate. 2 Reduced ferredoxin + Succinyl-CoA + CO2 + 2 H+ <=> 2 Oxidized ferredoxin + 2-Oxoglutarate + CoA (R01197, EC 1.2.7.11, 1.2.7.3). Catalysed by 2-oxoglutarate/2-oxoacid ferredoxin oxidoreductase subunit alpha: RRU94_19250; 2-oxoglutarate/2-oxoacid ferredoxin oxidoreductase subunit beta: RRU94_19245.
9) 2-Oxoglutarate <=> Isocitrate. Isocitrate + NADP+ <=> 2-Oxoglutarate + CO2 + NADPH + H+ (R00267, EC 1.1.1.42). Catalysed by isocitrate dehydrogenase: icd (RRU94_13350), icd (RRU94_17070).
10) Isocitrate <=> cis-Aconitate. Isocitrate <=> cis-Aconitate + H2O (R01900, EC 4.2.1.3). Catalysed by aconitate hydratase: acnA (RRU94_06385), acnA (RRU94_17530).
11) cis-Aconitate <=> Citrate. Citrate <=> cis-Aconitate + H2O (R01325, EC 4.2.1.3). Catalysed by aconitate hydratase: acnA.
12) Citrate <=> (3S)-Citryl-CoA. Reaction R01322. No gene is listed for this step.
13) (3S)-Citryl-CoA <=> Oxaloacetate + Acetyl-CoA. Reaction R00354. No gene is listed for this step.

[Methylcitrate cycle (module M00982, partly present)]
1) Oxaloacetate + Propanoyl-CoA <=> 2-Methylcitrate. 2-Methylcitrate + CoA <=> Propanoyl-CoA + Oxaloacetate + H2O (R00931, EC 2.3.3.5). Catalysed by 2-methylcitrate synthase: citZ (RRU94_13345).
2) 2-Methylcitrate <=> 2-Methyl-trans-aconitate. Reaction R11263. No gene is listed for this step.
3) 2-Methyl-trans-aconitate <=> (Z)-But-2-ene-1,2,3-tricarboxylate. Reaction R11264. No gene is listed for this step.
4) (Z)-But-2-ene-1,2,3-tricarboxylate <=> (2S,3R)-3-Hydroxybutane-1,2,3-tricarboxylate. (2S,3R)-3-Hydroxybutane-1,2,3-tricarboxylate <=> (Z)-But-2-ene-1,2,3-tricarboxylate + H2O (R04425, EC 4.2.1.99). Catalysed by aconitate hydratase A / 2-methylisocitrate dehydratase: acnA.
5) (2S,3R)-3-Hydroxybutane-1,2,3-tricarboxylate <=> Succinate. (2S,3R)-3-Hydroxybutane-1,2,3-tricarboxylate <=> Pyruvate + Succinate (R00409, EC 4.1.3.30). Catalysed by isocitrate/methylisocitrate lyase: aceA (RRU94_22850).
6) Succinate <=> Fumarate. Reaction R02164 (sdhA, sdhB, RRU94_00705, RRU94_13525), as in step 6 of module M00173.
7) Fumarate <=> (S)-Malate. Reaction R01082 (RRU94_21970, RRU94_01735, RRU94_01730, fumC), as in step 5 of module M00173.
8) (S)-Malate <=> Oxaloacetate. Reaction R00342 (mdh), as in step 4 of module M00173. Alternatively: (S)-Malate + Quinone <=> Oxaloacetate + Hydroquinone (R00361, EC 1.1.5.4). Catalysed by malate dehydrogenase (quinone): RRU94_00930, RRU94_05720.

[Coenzyme M biosynthesis (module M00358, partly present)]
1) Phosphoenolpyruvate <=> (2R)-O-Phospho-3-sulfolactate. (2R)-O-Phospho-3-sulfolactate <=> Sulfite + Phosphoenolpyruvate (R07476, EC 4.4.1.19). Catalysed by phosphosulfolactate synthase: RRU94_12500.
2) (2R)-O-Phospho-3-sulfolactate <=> (2R)-3-Sulfolactate. (2R)-O-Phospho-3-sulfolactate + H2O <=> (2R)-3-Sulfolactate + Orthophosphate (R05789, EC 3.1.3.71). Catalysed by 2-phosphosulfolactate phosphatase: RRU94_12495.
3) (2R)-3-Sulfolactate <=> 3-Sulfopyruvate. (2R)-3-Sulfolactate + NAD+ <=> 3-Sulfopyruvate + NADH + H+ (R07136, EC 1.1.1.37). Catalysed by malate dehydrogenase: mdh.
4) 3-Sulfopyruvate <=> Sulfoacetaldehyde. Reaction R05774. No gene is listed for this step.
5) Sulfoacetaldehyde <=> Coenzyme M. Reaction R09153. No gene is listed for this step.

[Ectoine biosynthesis, aspartate => ectoine (module M00033, partly present)]
1) L-Aspartate <=> 4-Phospho-L-aspartate. ATP + L-Aspartate <=> ADP + 4-Phospho-L-aspartate (R00480, EC 2.7.2.4). Catalysed by aspartate kinase: RRU94_10585, dapG (RRU94_19360).
2) 4-Phospho-L-aspartate <=> L-Aspartate 4-semialdehyde. L-Aspartate 4-semialdehyde + Orthophosphate + NADP+ <=> 4-Phospho-L-aspartate + NADPH + H+ (R02291, EC 1.2.1.11). Catalysed by aspartate-semialdehyde dehydrogenase: asd (RRU94_19365).
3) L-Aspartate 4-semialdehyde <=> L-2,4-Diaminobutanoate. L-Glutamate + L-Aspartate 4-semialdehyde <=> 2-Oxoglutarate + L-2,4-Diaminobutanoate (R06977, EC 2.6.1.76). Catalysed by diaminobutyrate-2-oxoglutarate transaminase: RRU94_04425.
4) L-2,4-Diaminobutanoate <=> N(gamma)-Acetyldiaminobutyrate. Reaction R06978. No gene is listed for this step.
5) N(gamma)-Acetyldiaminobutyrate <=> Ectoine. Reaction R06979. No gene is listed for this step.

[Further reactions]
- Acetyl-CoA <=> Malonyl-CoA. ATP + Acetyl-CoA + HCO3- <=> ADP + Orthophosphate + Malonyl-CoA (R00742, EC 6.4.1.2). Catalysed by acetyl-CoA carboxylase, biotin carboxylase subunit: accC (RRU94_14660), RRU94_16740, accC (RRU94_22305); acetyl-CoA carboxylase carboxyl transferase subunit alpha: accA (RRU94_13315); acetyl-CoA carboxylase carboxyl transferase subunit beta: accD (RRU94_13310); acetyl-CoA carboxylase biotin carboxyl carrier protein: accB (RRU94_14655), RRU94_16745, accB (RRU94_22310).
- 3-Hydroxypropionyl-CoA <=> Propenoyl-CoA. 3-Hydroxypropionyl-CoA <=> Propenoyl-CoA + H2O (R03045, EC 4.2.1.116). Catalysed by 3-hydroxypropionyl-coenzyme A dehydratase: RRU94_07805, RRU94_25040.
- Propanoyl-CoA <=> (S)-Methylmalonyl-CoA. ATP + Propanoyl-CoA + HCO3- <=> ADP + Orthophosphate + (S)-Methylmalonyl-CoA (R01859, EC 6.4.1.3). Catalysed by propionyl-CoA carboxylase beta subunit: RRU94_14805.
- (S)-Methylmalonyl-CoA <=> (R)-Methylmalonyl-CoA. (R)-Methylmalonyl-CoA <=> (S)-Methylmalonyl-CoA (R02765, EC 5.1.99.1). Catalysed by methylmalonyl-CoA/ethylmalonyl-CoA epimerase: mce (RRU94_14800).
- (R)-Methylmalonyl-CoA <=> Succinyl-CoA (R00833, EC 5.4.99.2). Catalysed by methylmalonyl-CoA mutase: RRU94_14775, scpA (RRU94_14780).
- (S)-3-Hydroxybutanoyl-CoA <=> Acetoacetyl-CoA. (S)-3-Hydroxybutanoyl-CoA + NAD+ <=> Acetoacetyl-CoA + NADH + H+ (R01975, EC 1.1.1.35). Catalysed by 3-hydroxyacyl-CoA dehydrogenase: RRU94_12375.
- Acetoacetyl-CoA <=> Acetyl-CoA. 2 Acetyl-CoA <=> CoA + Acetoacetyl-CoA (R00238, EC 2.3.1.16, 2.3.1.9). Catalysed by acetyl-CoA C-acetyltransferase: RRU94_04740, RRU94_16525; acetyl-CoA acyltransferase: RRU94_12380.
- Catechol <=> 2-Hydroxymuconate semialdehyde. Catechol + Oxygen <=> 2-Hydroxymuconate semialdehyde (R00816, EC 1.13.11.2). Catalysed by catechol 2,3-dioxygenase: RRU94_11655.
- 2-Hydroxymuconate <=> gamma-Oxalocrotonate (R03966, EC 5.3.2.6). Catalysed by 4-oxalocrotonate tautomerase: RRU94_16015.
- 4-Hydroxy-2-oxopentanoate <=> Pyruvate + Acetaldehyde. Acetaldehyde + Pyruvate <=> 4-Hydroxy-2-oxopentanoate (R00750, EC 4.1.3.39). Catalysed by 4-hydroxy 2-oxovalerate aldolase: RRU94_00820, RRU94_02695.
- 4-Methylcatechol <=> 2-Hydroxy-5-methyl-cis,cis-muconic semialdehyde. 4-Methylcatechol + Oxygen <=> 2-Hydroxy-5-methyl-cis,cis-muconic semialdehyde (R05295, EC 1.13.11.2). Catalysed by catechol 2,3-dioxygenase: RRU94_11655.
- 2-Hydroxy-5-methyl-cis,cis-muconate <=> 2-Oxo-5-methyl-cis-muconate (R05389, EC 5.3.2.6). Catalysed by 4-oxalocrotonate tautomerase: RRU94_16015.
- (2S)-Ethylmalonyl-CoA <=> (2R)-Ethylmalonyl-CoA (R09979, EC 5.1.99.1). Catalysed by methylmalonyl-CoA/ethylmalonyl-CoA epimerase: mce.
- Oxaloacetate + Acetyl-CoA <=> Citrate. Citrate + CoA <=> Acetyl-CoA + H2O + Oxaloacetate (R00351, EC 2.3.3.1, 2.3.3.5). Catalysed by citrate synthase: citZ.
- Isocitrate <=> Oxalosuccinate. Isocitrate + NADP+ <=> Oxalosuccinate + NADPH + H+ (R01899, EC 1.1.1.42). Catalysed by isocitrate dehydrogenase: icd.
- Oxalosuccinate <=> 2-Oxoglutarate. Oxalosuccinate <=> 2-Oxoglutarate + CO2 (R00268, EC 1.1.1.42). Catalysed by isocitrate dehydrogenase: icd.
- 2-Oxoglutarate <=> L-Glutamate. L-Glutamate + NADP+ + H2O <=> 2-Oxoglutarate + Ammonia + NADPH + H+ (R00248, EC 1.4.1.13, 1.4.1.4). Catalysed by glutamate dehydrogenase (NADP+): gdhA (RRU94_02105); glutamate synthase (NADPH) large chain: gltB (RRU94_22055); glutamate synthase (NADPH) small chain: RRU94_09520, RRU94_22060.
- 5-Oxopentanoate <=> Glutarate. 5-Oxopentanoate + NAD+ + H2O <=> Glutarate + NADH + H+ (R02401, EC 1.2.1.20). Catalysed by succinate-semialdehyde dehydrogenase / glutarate-semialdehyde dehydrogenase: RRU94_05095, RRU94_12550, RRU94_22355.
- Glycine <=> L-Serine. 5,10-Methylenetetrahydrofolate + Glycine + H2O <=> Tetrahydrofolate + L-Serine (R00945, EC 2.1.2.1). Catalysed by glycine hydroxymethyltransferase: glyA (RRU94_09885).
- Hydroxypyruvate <=> D-Glycerate. D-Glycerate + NAD+ <=> Hydroxypyruvate + NADH + H+ (R01388, EC 1.1.1.26, 1.1.1.81). Catalysed by glyoxylate reductase: RRU94_12540, RRU94_18830; glyoxylate/hydroxypyruvate/2-ketogluconate reductase: RRU94_08950.
- D-Glycerate <=> 2-Phospho-D-glycerate. D-Glycerate + ATP <=> 2-Phospho-D-glycerate + ADP (R08572, EC 2.7.1.165). Catalysed by glycerate 2-kinase: RRU94_05160.
- 2-Phospho-D-glycerate <=> Phosphoenolpyruvate. 2-Phospho-D-glycerate <=> Phosphoenolpyruvate + H2O (R00658, EC 4.2.1.11). Catalysed by enolase 1/2/3: eno (RRU94_11290).
- (3S)-3-Hydroxyadipyl-CoA <=> 3-Oxoadipyl-CoA. (3S)-3-Hydroxyadipyl-CoA + NAD+ <=> 3-Oxoadipyl-CoA + NADH + H+ (R06941, EC 1.1.1.157). Catalysed by 3-hydroxybutyryl-CoA dehydrogenase: RRU94_09755.
- 3-Oxoadipyl-CoA <=> Succinyl-CoA. Succinyl-CoA + Acetyl-CoA <=> CoA + 3-Oxoadipyl-CoA (R00829, EC 2.3.1.16). Catalysed by acetyl-CoA acyltransferase: RRU94_12380.
- Acetate <=> Acetyl-CoA. ATP + Acetate + CoA <=> AMP + Diphosphate + Acetyl-CoA (R00235, EC 6.2.1.1). Catalysed by acetyl-CoA synthetase: RRU94_04700, acsA (RRU94_13190).
- 10-Formyltetrahydrofolate <=> 5,10-Methenyltetrahydrofolate. 5,10-Methenyltetrahydrofolate + H2O <=> 10-Formyltetrahydrofolate + H+ (R01655, EC 3.5.4.9). Catalysed by methylenetetrahydrofolate dehydrogenase (NADP+) / methenyltetrahydrofolate cyclohydrolase: folD (RRU94_14675).
- 5,10-Methenyltetrahydrofolate <=> 5,10-Methylenetetrahydrofolate. 5,10-Methylenetetrahydrofolate + NADP+ <=> 5,10-Methenyltetrahydrofolate + NADPH (R01220, EC 1.5.1.5). Catalysed by methylenetetrahydrofolate dehydrogenase (NADP+) / methenyltetrahydrofolate cyclohydrolase: folD.
- 5,10-Methylenetetrahydrofolate <=> 5-Methyltetrahydrofolate. 5-Methyltetrahydrofolate + NAD+ <=> 5,10-Methylenetetrahydrofolate + NADH + H+ (R07168, EC 1.5.1.54). Catalysed by methionine synthase / methylenetetrahydrofolate reductase (NADH): RRU94_22100.
- Fumarate <=> Succinate. Fumarate + Coenzyme M + Coenzyme B <=> Succinate + Coenzyme M 7-mercaptoheptanoylthreonine-phosphate heterodisulfide (R10660, EC 1.3.4.1). Catalysed by fumarate reductase (CoM/CoB) subunit A: RRU94_18845.
- Cadaverine <=> 5-Aminopentanal. Cadaverine + 2-Oxoglutarate <=> 5-Aminopentanal + L-Glutamate (R12214, EC 2.6.1.82). Catalysed by putrescine aminotransferase: RRU94_00675, RRU94_00695.
- D-Galactonate <=> 2-Dehydro-3-deoxy-D-galactonate. D-Galactonate <=> 2-Dehydro-3-deoxy-D-galactonate + H2O (R03033, EC 4.2.1.6). Catalysed by galactonate dehydratase: dgoD (RRU94_04325).
- L-Ribulose 5-phosphate <=> D-Xylulose 5-phosphate (R05850, EC 5.1.3.4). Catalysed by L-ribulose-5-phosphate 4-epimerase: araD (RRU94_24590).
- 3-Oxopropanoate <=> Acetyl-CoA. 3-Oxopropanoate + CoA + NAD+ <=> Acetyl-CoA + CO2 + NADH + H+ (R00705, EC 1.2.1.18, 1.2.1.27). Catalysed by malonate-semialdehyde dehydrogenase (acetylating) / methylmalonate-semialdehyde dehydrogenase: RRU94_01985, RRU94_03665, RRU94_12135.
- 3-Oxopropanoate <=> Acetyl-CoA. 3-Oxopropanoate + CoA + NADP+ <=> Acetyl-CoA + CO2 + NADPH + H+ (R00706, EC 1.2.1.18). Catalysed by malonate-semialdehyde dehydrogenase (acetylating) / methylmalonate-semialdehyde dehydrogenase: RRU94_01985, RRU94_03665, RRU94_12135.
- Oxaloacetate <=> Phosphoenolpyruvate. ATP + Oxaloacetate <=> ADP + Phosphoenolpyruvate + CO2 (R00341, EC 4.1.1.49). Catalysed by phosphoenolpyruvate carboxykinase (ATP): pckA (RRU94_13000).
- Acetaldehyde <=> Acetate. Acetaldehyde + NADP+ + H2O <=> Acetate + NADPH + H+ (R00711, EC 1.2.1.-). Catalysed by aldehyde dehydrogenase: adh (RRU94_16315).
- Glycolate <=> Glyoxylate. Glycolate + NADP+ <=> Glyoxylate + NADPH + H+ (R00465, EC 1.1.1.79). Catalysed by glyoxylate/hydroxypyruvate/2-ketogluconate reductase: RRU94_08950.
- Glycolate <=> Glyoxylate. Glycolate + Oxygen <=> Glyoxylate + Hydrogen peroxide (R00475, EC 1.1.3.15). Catalysed by glycolate dehydrogenase FAD-linked subunit: RRU94_18745; glycolate dehydrogenase iron-sulfur subunit: RRU94_18740.
- Glycolate <=> Glyoxylate. Glycolate + Acceptor <=> Glyoxylate + Reduced acceptor (R00476, EC 1.1.99.14). Catalysed by glycolate dehydrogenase FAD-linked subunit: RRU94_18745; glycolate dehydrogenase iron-sulfur subunit: RRU94_18740.
- Glycolate <=> Glyoxylate. Glycolate + NAD+ <=> Glyoxylate + NADH + H+ (R00717, EC 1.1.1.26). Catalysed by glyoxylate reductase: RRU94_12540, RRU94_18830.
- Succinate <=> Succinyl-CoA. Succinyl-CoA + Acetate <=> Acetyl-CoA + Succinate (R10343, EC 2.8.3.18). Catalysed by succinyl-CoA:acetate CoA-transferase: RRU94_09580.
- Fumarate + Acetoacetate <=> 4-Fumarylacetoacetate. Acetoacetate + Fumarate <=> 4-Fumarylacetoacetate + H2O (R01364, EC 3.7.1.2). Catalysed by fumarylacetoacetase: fahA (RRU94_00900).
- (S)-Malate <=> Glyoxylate. (S)-Malate + CoA <=> Acetyl-CoA + H2O + Glyoxylate (R00472, EC 2.3.3.9). Catalysed by malate synthase: RRU94_20750.
- Pyruvate <=> Phosphoenolpyruvate. ATP + Pyruvate <=> ADP + Phosphoenolpyruvate (R00200, EC 2.7.1.40). Catalysed by pyruvate kinase: pyk (RRU94_13325).
- Phosphonoacetaldehyde <=> Acetaldehyde. Phosphonoacetaldehyde + H2O <=> Acetaldehyde + Orthophosphate (R00747, EC 3.11.1.1). Catalysed by phosphonoacetaldehyde hydrolase: RRU94_00460.
- Pyruvate <=> Acetyl-CoA. Pyruvate + CoA + NAD+ <=> Acetyl-CoA + CO2 + NADH + H+ (R00209, EC 1.2.1.104). Catalysed by pyruvate dehydrogenase E1 component subunit alpha: pdhA (RRU94_20310); pyruvate dehydrogenase E1 component subunit beta: RRU94_20305; dihydrolipoyl dehydrogenase: lpdA (RRU94_09390), lpdA (RRU94_14750), lpdA (RRU94_20295); pyruvate dehydrogenase E2 component (dihydrolipoyllysine-residue acetyltransferase): RRU94_09385, RRU94_10780, RRU94_20300.
